Ketogluconate Metabolism (SMP0465025)

Organism: Roseomonas mucosa ATCC BAA-692
Category: Metabolite Pathway / Metabolic
Propagated by homology from SMP0002017

Summary:
The ketogluconate metabolism starts with the degradation of 2,5-didehydro-D-gluconate either through a NADPH dependent 2,5-diketo-D-gluconate reductase resulting in the release of a NADP and 5-dehydro-D-gluconate or through a NADPH dependent 2,5-diketo-D-gluconate reductase protein complex resulting in the release of a NADP and a 2-keto-L-gulonate. The 2-keto-L-gulonate interacts with a NADPH 2-keto-L-gulonate reductase resulting in a NADP and a L-idonate. The L-idonate interacts with a NADP L-idonate 5-dehydrogenase resulting in the release of hydrogen ion, a NADPH and a 5-dehydro-D-gluconate. The 5-dehydro-D-gluconate interacts with a NADPH driven 5-keto-D-gluconate 5-reductase resulting in the release of a NADP and a D-gluconate. The other way to produce D-gluconate is by having 2,5-Didehydro-D-gluconate interacting with a NADPH and hydrogen ion resulting in the release of a NADP and a 2-keto-D-gluconate which then interact with NADPH a 2-keto-D-gluconate reductase resulting in a NADP and a D-gluconate The D-gluconate is phosphorylated by an ATP driven D-gluconate kinase resulting in a ADP, a hydrogen ion and a D-gluconate 6-phosphate. This compound can either join the Entner-Doudoroff pathway or be metabolized by a NADP dependent 6-phosphogluconate dehydrogenase resulting in a NADPH, a carbon dioxide and a D-ribulose 5-phosphate. The Entner-doudoroff pathway is dehydrated by a phosphogluconate dehydratase resulting in a water molecule and a 2-dehydro-3-deoxy-D-gluconate 6-phosphate. This compound then interacts with a 2-keto-3-deoxygluconate 6-phosphate aldolase resulting in a D-glyceraldehyde 3-phosphate and a pyruvic acid. The d-glyceraldehyde 3-phosphate is incorporated into a glycolysis while the pyruvic acid is decarboxylated into acetyl CoA